Phenylalanine, tyrosine and tryptophan biosynthesis in an organism or community that the file does not name
Subsystem of workspaceFinalTests12thSep (franciscozorrilla/Chalmers-iGEM2018), a genome-scale metabolic model of an organism or community that the file does not name. It holds 3 reactions.

1. Chorismate pyruvatemutase, EC 5.4.99.5
   chorismate <=> Prephenate  (system)

2. (1S,2R)-1-C-(indol-3-yl)glycerol 3-phosphate, EC 4.1.2.8, 4.2.1.20
   Indoleglycerol phosphate => Glyceraldehyde 3-phosphate + Indole  (system)

3. N-(5-Phospho-beta-D-ribosyl)anthranilate ketol-isomerase, EC 5.3.1.24
   N-(5-Phospho-D-ribosyl)anthranilate <=> 1-(2-Carboxyphenylamino)-1-deoxy-D-ribulose 5-phosphate  (system)